Nitrogen Metabolism in an organism or community that the file does not name
Subsystem of 147 (SBRG/bigg_models), a genome-scale metabolic model of an organism or community that the file does not name. It holds 9 reactions and 14 genes.

reaction | equation | compartment | EC | gene rule | PMID
ALLTN: Allantoinase | H2O + Allantoin -> H+ + Allantoate | cytosol | 3.5.2.5 | ECSF_0474 | -
NHFRBO: NADH:flavorubredoxin oxidoreductase | 2 Nitric oxide + NADH + H+ -> Nitrous oxide + H2O + NAD+ | cytosol | 1.7.1.14 | ECSF_2504 and ECSF_2505 | -
NO3R1bpp: Nitrate reductase (Ubiquinol-8) | Nitrate [periplasm] + Ubiquinol-8 [cytosol] -> H2O [periplasm] + Ubiquinone-8 [cytosol] + Nitrite [periplasm] | several | - | (ECSF_2084 and ECSF_2087) and ECSF_2083 and ECSF_2086 and ECSF_2085 | -
NTRIR3pp: Nitrite Reductase (Ubiquinole-8, periplasm) | 2 H+ [periplasm] + 3 Ubiquinol-8 [cytosol] + Nitrite [periplasm] -> 3 Ubiquinone-8 [cytosol] + Ammonium [periplasm] + 2 H2O [periplasm] | several | - | ECSF_3943 and ECSF_3944 and ECSF_3945 and ECSF_3946 | -
NTRIR4pp: Nitrite Reductase (Menaquinole-8, periplasm) | 3 Menaquinol 8 [cytosol] + Nitrite [periplasm] + 2 H+ [periplasm] -> 3 Menaquinone 8 [cytosol] + Ammonium [periplasm] + 2 H2O [periplasm] | several | - | ECSF_3943 and ECSF_3944 and ECSF_3945 and ECSF_3946 | -
NO3R2bpp: Nitrate reductase (Menaquinol-8) (periplasm) | Menaquinol 8 [cytosol] + Nitrate [periplasm] -> Menaquinone 8 [cytosol] + H2O [periplasm] + Nitrite [periplasm] | several | 1.7.99.4 | (ECSF_2084 and ECSF_2087) and ECSF_2083 | -
NODOx: Nitric oxide dioxygenase | 2 O2 + NADH + 2 Nitric oxide -> NAD+ + 2 Nitrate + H+ | cytosol | 1.14.12.17 | ECSF_2391 | -
NODOy: Nitric oxide dioxygenase | 2 O2 + NADPH + 2 Nitric oxide -> NADP+ + 2 Nitrate + H+ | cytosol | 1.14.12.17 | ECSF_2391 | -
UGLYCH: Ureidoglycolate hydrolase | H2O + (-)-Ureidoglycolate + 2 H+ -> 2 Ammonium + CO2 + Glyoxylate | cytosol | 3.5.1.116, 3.5.3.19 | ECSF_0468 | -